1129792.0 (lanl/friendlyNets): Lysine biosynthesis
Organism: Weissella oryzae
3 reactions and 1 gene.
The model file names no subsystems; reactions are grouped by the subsystem or pathway that their identifiers have in BiGG, VMH, KEGG or MetaCyc, so a group may be only a fragment of its pathway.

- L-2-Amino-6-oxopimelate -> tetrahydrodipicolinate + H2O + H+ in the cytosol. rxn03012 (EC 3.5.99.-), no gene assigned.
- meso-2,6-Diaminopimelate + ATP + UDP-N-acetylmuramoyl-L-alanyl-D-glutamate -> ADP + Phosphate + H+ + UDP-N-acetylmuramoyl-L-alanyl-D-gamma-glutamyl-meso-2-6-diaminopimelate in the cytosol. UDP-N-acetylmuramoyl-L-alanyl-D-glutamate:(L)-meso-2,6-diaminoheptanedioate gamma-ligase (ADP-forming) (EC 6.3.2.13), no gene assigned.
- UDP-N-acetylmuramoyl-L-alanyl-D-gamma-glutamyl-meso-2-6-diaminopimelate + ATP + Ala-Ala -> ADP + Phosphate + H+ + UDP-N-acetylmuramoyl-L-alanyl-D-glutamyl-6-carboxy-L-lysyl-D-alanyl- D-alanine in the cytosol. UDP-N-acetylmuramoyl-L-alanyl-D-glutamyl-meso-2,6-diaminoheptanedioate:D-alanyl-D-alanine ligase(ADP-forming) (EC 6.3.2.10, 6.3.2.15), encoded by GAK31633.1.